A KEGG organism pathway
Organism: Burkholderia sp. PAMC 28687 (Prokaryotes > Bacteria > Betaproteobacteria > Burkholderia)
Genes are placed on KEGG's reference pathway by orthology. The organism may not use every step.

## Reaction sequence 1 (genes listed for only part of it)
(1) D-Glyceraldehyde 3-phosphate + Pyruvate <=> 1-Deoxy-D-xylulose 5-phosphate. Pyruvate + D-Glyceraldehyde 3-phosphate <=> 1-Deoxy-D-xylulose 5-phosphate + CO2 (R05636, EC 2.2.1.7). Catalysed by 1-deoxy-D-xylulose-5-phosphate synthase: AX768_23245.
(2) 1-Deoxy-D-xylulose 5-phosphate => 2-C-Methyl-D-erythritol 4-phosphate. 2-C-Methyl-D-erythritol 4-phosphate + NADP+ <=> 1-Deoxy-D-xylulose 5-phosphate + NADPH + H+ (R05688, EC 1.1.1.267). Catalysed by 1-deoxy-D-xylulose-5-phosphate reductoisomerase: AX768_05780.
(3) 2-C-Methyl-D-erythritol 4-phosphate => 4-(Cytidine 5'-diphospho)-2-C-methyl-D-erythritol. 2-C-Methyl-D-erythritol 4-phosphate + CTP <=> 4-(Cytidine 5'-diphospho)-2-C-methyl-D-erythritol + Diphosphate (R05633, EC 2.7.7.60). Catalysed by 2-C-methyl-D-erythritol 4-phosphate cytidylyltransferase: AX768_06520.
(4) 4-(Cytidine 5'-diphospho)-2-C-methyl-D-erythritol => 2-Phospho-4-(cytidine 5'-diphospho)-2-C-methyl-D-erythritol. 4-(Cytidine 5'-diphospho)-2-C-methyl-D-erythritol + ATP <=> 2-Phospho-4-(cytidine 5'-diphospho)-2-C-methyl-D-erythritol + ADP (R05634, EC 2.7.1.148). Catalysed by 4-diphosphocytidyl-2-C-methyl-D-erythritol kinase: ipk (AX768_00730).
(5) 2-Phospho-4-(cytidine 5'-diphospho)-2-C-methyl-D-erythritol => 2-C-Methyl-D-erythritol 2,4-cyclodiphosphate. 2-Phospho-4-(cytidine 5'-diphospho)-2-C-methyl-D-erythritol <=> 2-C-Methyl-D-erythritol 2,4-cyclodiphosphate + CMP (R05637, EC 4.6.1.12). Catalysed by 2-C-methyl-D-erythritol 2,4-cyclodiphosphate synthase: AX768_06525.
(6) 2-C-Methyl-D-erythritol 2,4-cyclodiphosphate => 1-Hydroxy-2-methyl-2-butenyl 4-diphosphate. 2-C-Methyl-D-erythritol 2,4-cyclodiphosphate + 2 Reduced ferredoxin <=> 1-Hydroxy-2-methyl-2-butenyl 4-diphosphate + H2O + 2 Oxidized ferredoxin (R08689, EC 1.17.7.1). Catalysed by (E)-4-hydroxy-3-methylbut-2-enyl-diphosphate synthase: ispG (AX768_08115). Alternatively: 1-Hydroxy-2-methyl-2-butenyl 4-diphosphate + H2O + Oxidized flavodoxin <=> 2-C-Methyl-D-erythritol 2,4-cyclodiphosphate + Reduced flavodoxin (R10859, EC 1.17.7.3). Catalysed by (E)-4-hydroxy-3-methylbut-2-enyl-diphosphate synthase: ispG.
(7) 1-Hydroxy-2-methyl-2-butenyl 4-diphosphate => Isopentenyl diphosphate. 1-Hydroxy-2-methyl-2-butenyl 4-diphosphate + 2 Reduced ferredoxin + 2 H+ <=> Isopentenyl diphosphate + 2 Oxidized ferredoxin + H2O (R05884, EC 1.17.7.4). Catalysed by 4-hydroxy-3-methylbut-2-en-1-yl diphosphate reductase: ispH (AX768_03075), AX768_28925.
(8) Isopentenyl diphosphate <=> Dimethylallyl diphosphate. Reaction R01123. No gene is listed for this step.

## Reaction sequence 2 (genes listed for only part of it)
(1) Dimethylallyl diphosphate + Isopentenyl diphosphate => Geranyl diphosphate. Dimethylallyl diphosphate + Isopentenyl diphosphate <=> Diphosphate + Geranyl diphosphate (R01658, EC 2.5.1.1). Catalysed by farnesyl diphosphate synthase: AX768_23240.
(2) Geranyl diphosphate + Isopentenyl diphosphate => trans,trans-Farnesyl diphosphate. Geranyl diphosphate + Isopentenyl diphosphate <=> Diphosphate + trans,trans-Farnesyl diphosphate (R02003, EC 2.5.1.10). Catalysed by farnesyl diphosphate synthase: AX768_23240.
(3) trans,trans-Farnesyl diphosphate + Isopentenyl diphosphate => Geranylgeranyl diphosphate. Reaction R02061. No gene is listed for this step.

## Further reactions
- Acetyl-CoA <=> Acetoacetyl-CoA. 2 Acetyl-CoA <=> CoA + Acetoacetyl-CoA (R00238, EC 2.3.1.16, 2.3.1.9). Catalysed by acetyl-CoA C-acetyltransferase: AX768_00040, AX768_07975, AX768_08005, AX768_08665, AX768_28485, AX768_06960.
- trans-Anhydromevalonate 5-phosphate => Isopentenyl phosphate. trans-Anhydromevalonate 5-phosphate <=> Isopentenyl phosphate + CO2 (R12895, EC 4.1.1.126). Catalysed by flavin prenyltransferase: AX768_13585.
- 1-Hydroxy-2-methyl-2-butenyl 4-diphosphate => Dimethylallyl diphosphate. Dimethylallyl diphosphate + 2 Oxidized ferredoxin + H2O <=> 1-Hydroxy-2-methyl-2-butenyl 4-diphosphate + 2 Reduced ferredoxin + 2 H+ (R08210, EC 1.17.7.4). Catalysed by 4-hydroxy-3-methylbut-2-en-1-yl diphosphate reductase: ispH, AX768_28925.
- trans,trans-Farnesyl diphosphate => di-trans,poly-cis-Undecaprenyl diphosphate. trans,trans-Farnesyl diphosphate + 8 Isopentenyl diphosphate <=> di-trans,poly-cis-Undecaprenyl diphosphate + 8 Diphosphate (R06447, EC 2.5.1.31). Catalysed by undecaprenyl diphosphate synthase: AX768_05770.
- trans,trans-Farnesyl diphosphate => all-trans-Octaprenyl diphosphate. trans,trans-Farnesyl diphosphate + 5 Isopentenyl diphosphate <=> all-trans-Octaprenyl diphosphate + 5 Diphosphate (R09248, EC 2.5.1.90). Catalysed by octaprenyl-diphosphate synthase: AX768_13000.
- S-Farnesyl protein => Protein C-terminal S-farnesyl-L-cysteine. S-Farnesyl protein + H2O <=> Protein C-terminal S-farnesyl-L-cysteine + Peptide (R09845, EC 3.4.24.84). Catalysed by STE24 endopeptidase: AX768_11090.

Name of this pathway: Terpenoid backbone biosynthesis - Burkholderia sp. PAMC 28687
KEGG pathway bui00900
Class: Metabolism > Metabolism of terpenoids and polyketides
